Exchange in an organism or community that the file does not name
Subsystem of pairedModel_I3M17_Kbase.sbml_C1R06_Kbase (ashi198/FBA_analysis), a genome-scale metabolic model of an organism or community that the file does not name. It holds 132 reactions.
The model file names no subsystems; reactions are grouped by the subsystem or pathway that their identifiers have in BiGG, VMH, KEGG or MetaCyc, so a group may be only a fragment of its pathway.

Boundary reactions, compartment u, both ways: H2O; O2; Phosphate; CO2; PPi; NH3; S-Adenosyl-L-methionine; L-Glutamate; 2-Oxoglutarate; D-Glucose; Heme; Mn2+; Glycine; Zn2+; L-Alanine; Succinate; L-Lysine; L-Aspartate; Sulfate; L-Arginine; L-Glutamine; L-Serine; Cu2+; L-Methionine; Ca2+; Ornithine; L-Tryptophan; L-Phenylalanine; H+; L-Tyrosine; Urea; Nitrite; Sucrose; Glycerol-3-phosphate; D-Fructose; L-Cysteine; Uracil; Choline; Cl-; Glycerol; BIOT; Fumarate; L-Leucine; Methanol; D-Alanine; Putrescine; L-Histidine; N-Acetyl-D-glucosamine; Adenine; L-Proline; L-Malate; L-Asparagine; D-Mannose; Acetoacetate; Co2+; Xylose; L-Valine; L-Lactate; L-Threonine; Glucuronate; Calomide; Maltose; Adenosine; Thymidine; K+; Nitrate; Taurine; Butyrate; Pyridoxal; Niacin; Riboflavin; GLCN; Ni2+; Inosine; Uridine; Mg; Spermidine; GLUM; Deoxyguanosine; D-Galacturonate; Thiamin; Cytosine; XAN; Guanosine; D-Mannitol; L-Isoleucine; Nicotinamide ribonucleotide; Cytidine; D-Malate; Folate; L-Cysteate; Deoxyuridine; Deoxyadenosine; Hg2+; BET; Sorbitol; Cbl; PAN; Deoxycytidine; Ala-Ala; L-Fucose; TRHL; Na+; Cd2+; Cys-Gly; Salicin; Allantoin; Dulcose; ddca; Ciliatine; Isethionate; Deoxyinosine; Vitamin B12; Enterobactin; Ursin; Fe-enterochlin; Myristic acid; Pb; Phosphonate; methanesulfonate; Sulfoacetate; Fe2+; fe3; MOPS; hexanesulfonate; ethanesulfonate; butanesulfonate; octadecenoate; 1,2-Diacyl-sn-glycerol dioctadecanoyl; Ubiquinone-8; Ubiquinol-8; LITHIUM ION.